Valine, leucine and isoleucine degradation in Paenibacillus antibioticophila GD11
Subsystem of EMBL GEMs Paenibacillus antibioticophila GD11, a genome-scale metabolic model of Paenibacillus antibioticophila GD11. It holds 3 reactions and 4 genes.
The model file names no subsystems; reactions are grouped by the subsystem or pathway that their identifiers have in BiGG, VMH, KEGG or MetaCyc, so a group may be only a fragment of its pathway.

reaction | equation | compartment | EC | gene rule | PMID
2-oxoisovalerate dehydrogenase (acylating; 4-methyl-2-oxopentaoate) | 4-Methyl-2-oxopentanoate + CoA + NAD+ → CO2 + NADH + Isovaleryl-CoA | cytosol | 1.2.1.25 | WP_044479095.1 and WP_044479096.1 and WP_044479097.1 and WP_044479098.1 | -
2-oxoisovalerate dehydrogenase (acylating; 3-methyl-2-oxobutanoate) | 3-Methyl-2-oxobutanoate + CoA + NAD+ → CO2 + NADH + Isobutyryl-CoA | cytosol | 1.2.1.25 | WP_044479095.1 and WP_044479096.1 and WP_044479097.1 and WP_044479098.1 | -
2-oxoisovalerate dehydrogenase (acylating; 3-methyl-2-oxopentanoate) | (S)-3-Methyl-2-oxopentanoate + CoA + NAD+ → CO2 + NADH + 2-Methylbutanoyl-CoA | cytosol | 1.2.1.25 | WP_044479095.1 and WP_044479096.1 and WP_044479097.1 and WP_044479098.1 | -